Exchange and demand reactions in Homo sapiens
Subsystem of brain_model (sysbiolux/ISB705MetabolicNetworkModeling), a genome-scale metabolic model of Homo sapiens. It holds 37 reactions.

Boundary reactions, cytosol, leaves the system: Phosphocreatine; 3-Dehydrochenodeoxychollyc acid; 7oxo-3alpha-hydroxy-5beta-cholan-24-oic acid; "3-Dehydrocholic acid; 3oxo-7alpha,12alpha-Dihydroxy-5beta-cholan-24-oic acid"; 3-dehydro-Deoxycholate; Cholic acid 3-sulfate; "Chenodeoxycholic acid-24glucuronide, CDCA-24G"; Deoxycholic acid 3-sulfate; Glycocholic acid 3-sulfate; Glycochenodeoxycholic acid 3-sulfate; Glycodeoxycholic acid 3-sulfate; Glycoursodeoxycholic acid 3-sulfate; Taurocholic acid 3-sulfate; Taurochenodeoxycholic acid 3-sulfate; Taurodeoxycholic acid 3-sulfate; Taurohyocholate; Tauroursodeoxycholic acid 3-sulfate; Ursodeoxycholic acid 3-sulfate; 5-S-Cysteinyldopa; "4-S-Glutathionyl-5,6-Dihydroxyindoline"; gamma-Aminobutyric acid; 3-dehydro-Lithocholate; "Lithocholic acid-24glucuronide, CDCA-24G"; Lithocholic acid 3-sulfate; "Chenodeoxycholic acid-3glucuronide, CDCA-3G"; "Lithocholic acid-3glucuronide, CDCA-3G"; "Hyodeoxycholic acid-6glucuronide, HDCA-6G"; "Hyodeoxycholic acid-24glucuronide, HDCA-24G"; Deoxycholic acid 3-glucuronide; "Deoxycholic acid-24glucuronide, CDA-24G"; "Hyocholic acid-6glucuronide, HCA-6G"; "Hyocholic acid-24glucuronide, HCA-24G"; (24S)-24-Hydroxycholesterol-24glucuronide.
Boundary reactions, Golgi apparatus, leaves the system: Sodium; Potassium.
Boundary reactions, mitochondrion, leaves the system: Biotin.
Boundary reactions, endoplasmic reticulum, both ways: Protein-Linked Serine Residue (Glycosaminoglycan Attachment Site).
Boundary reactions, nucleus, leaves the system: Sphingosine 1-phosphate.